One subsystem of genome-scale metabolic model for Pseudomonas aeruginosa PAO1 (medeirosfilho1/Integration-paeruginosa), a genome-scale metabolic model of Pseudomonas aeruginosa PAO1: 8 reactions and 9 genes.

1. Chorismate pyruvate-lyase (amino-accepting), EC 4.1.3.27
   NH3 + Chorismate => H2O + Pyruvate + H+ + Anthranilate  (cytosol)
   Genes: (trpE and trpG) or (phnA and phnB)
   Note: PROTEIN_ASSOCIATION: (TrpE and TrpG) or (PhnA and PhnB)
PROTEIN_CLASS: 4.1.3.27
SOURCE: Opt208964
DGR: -39.44
DGR_ERROR: 1.78
KEGG: R00985
METACYC: null
BIGG: ANS2
IMO1056: null
KEGG_PATHWAY: Phenylalanine, tyrosine and tryptophan biosynthesis
METACYC_PATHWAY: null
MODELSEED_PATHWAY: Scenario:Tryptophan synthesis/Chorismate to Tryptophan
REFERENCES: null

2. N-(5-Phospho-D-ribosyl)anthranilate:pyrophosphate, EC 2.4.2.18
   PPi + N-5-phosphoribosyl-anthranilate <=> Anthranilate + PRPP  (cytosol)
   Genes: (trpD) or (phnB)
   Note: PROTEIN_ASSOCIATION: TrpD or PhnB
PROTEIN_CLASS: 2.4.2.18
SOURCE: iMO1056|Opt208964
DGR: 20
DGR_ERROR: 0.82
KEGG: R01073
METACYC: PRTRANS-RXN.c
BIGG: ANPRT|TRP4
IMO1056: ANPRT
KEGG_PATHWAY: Phenylalanine, tyrosine and tryptophan biosynthesis
METACYC_PATHWAY: ALL-CHORISMATE-PWY|Amino-Acid-Biosynthesis|Biosynthesis|COMPLETE-ARO-PWY|IND-AMINO-ACID-SYN|PWY-6629|TRPSYN-PWY|TRYPTOPHAN-BIOSYNTHESIS
MODELSEED_PATHWAY: Scenario:Tryptophan synthesis/Chorismate to Tryptophan
REFERENCES: null

3. Chorismate pyruvate-lyase (amino-accepting), EC 4.1.3.27
   L-Glutamine + Chorismate => Pyruvate + L-Glutamate + H+ + Anthranilate  (cytosol)
   Genes: (trpE and trpG) or (phnA and phnB)
   Note: PROTEIN_ASSOCIATION: (TrpE and TrpG) or (PhnA and PhnB)
PROTEIN_CLASS: 4.1.3.27
SOURCE: iMO1056|Opt208964
DGR: -44.16
DGR_ERROR: 1.63
KEGG: R00986
METACYC: ANTHRANSYN-RXN.c
BIGG: ANS|ANS1|TRP2_1|TRP3_1
IMO1056: ANS1
KEGG_PATHWAY: Phenylalanine, tyrosine and tryptophan biosynthesis
METACYC_PATHWAY: ALKALOIDS-SYN|ALL-CHORISMATE-PWY|Amino-Acid-Biosynthesis|Biosynthesis|COMPLETE-ARO-PWY|IND-AMINO-ACID-SYN|N-CONTAINING-SECONDARY-CMPD-SYN|PWY-5958|PWY-6629|PWY-6660|PWY-6661|PWY-6662|SECONDARY-METABOLITE-BIOSYNTHESIS|TRPSYN-PWY|TRYPTOPHAN-BIOSYNTHESIS
MODELSEED_PATHWAY: Scenario:Tryptophan synthesis/

4. (1S,2R)-1-C-(indol-3-yl)glycerol 3-phosphate, EC 4.1.2.8, 4.2.1.20
   Glyceraldehyde3-phosphate + indol <=> Indoleglycerol phosphate  (cytosol)
   Genes: trpA and trpB
   Note: PROTEIN_ASSOCIATION: TrpA and TrpB
PROTEIN_CLASS: 4.2.1.20
SOURCE: Opt208964
DGR: 2.78
DGR_ERROR: 0.53
KEGG: R02340
METACYC: RXN0-2381.c
BIGG: TRPS3r
IMO1056: null
KEGG_PATHWAY: Phenylalanine, tyrosine and tryptophan biosynthesis|Benzoxazinoid biosynthesis
METACYC_PATHWAY: ALL-CHORISMATE-PWY|Amino-Acid-Biosynthesis|Auxin-Biosynthesis|Biosynthesis|COMPLETE-ARO-PWY|HORMONE-SYN|IND-AMINO-ACID-SYN|PWY-4161|PWY-581|PWY-6629|PWY-6949|Plant-Hormone-Biosynthesis|SECONDARY-METABOLITE-BIOSYNTHESIS|TRPSYN-PWY|TRYPTOPHAN-BIOSYNTHESIS
MODELSEED_PATHWAY: Scenario:Tryptophan synthesis/Chorismate to Tryptopha

5. L-Serine hydro-lyase (adding indoleglycerol-phosphate), EC 4.2.1.20
   H2O + L-Tryptophan + Glyceraldehyde3-phosphate <=> L-Serine + Indoleglycerol phosphate  (cytosol)
   Genes: trpA and trpB
   Note: PROTEIN_ASSOCIATION: TrpA and TrpB
PROTEIN_CLASS: 4.2.1.20
SOURCE: Opt208964
DGR: -9.17
DGR_ERROR: 0.6
KEGG: R02722
METACYC: TRYPSYN-RXN.c
BIGG: TRPS1r
IMO1056: TRPS1
KEGG_PATHWAY: Glycine, serine and threonine metabolism|Phenylalanine, tyrosine and tryptophan biosynthesis
METACYC_PATHWAY: null
MODELSEED_PATHWAY: Scenario:Tryptophan synthesis/Chorismate to Tryptophan
REFERENCES: null

6. L-Serine hydro-lyase (adding indoleglycerol-phosphate), EC 4.2.1.122, 4.2.1.20
   L-Serine + indol => H2O + L-Tryptophan  (cytosol)
   Genes: trpA and trpB
   Note: PROTEIN_ASSOCIATION: TrpA and TrpB
PROTEIN_CLASS: 4.2.1.20
SOURCE: Opt208964
DGR: -11.95
DGR_ERROR: 0.69
KEGG: R00674
METACYC: RXN0-2382.c
BIGG: TRPS2
IMO1056: null
KEGG_PATHWAY: Phenylalanine, tyrosine and tryptophan biosynthesis
METACYC_PATHWAY: ALL-CHORISMATE-PWY|Amino-Acid-Biosynthesis|Biosynthesis|COMPLETE-ARO-PWY|IND-AMINO-ACID-SYN|PWY-6629|TRPSYN-PWY|TRYPTOPHAN-BIOSYNTHESIS
MODELSEED_PATHWAY: Scenario:Tryptophan synthesis/Chorismate to Tryptophan
REFERENCES: null

7. 1-(2-Carboxyphenylamino)-1-deoxy-D-ribulose-5-phosphate, EC 4.1.1.48
   H+ + 1-(2-carboxyphenylamino)-1-deoxyribulose 5-phosphate => H2O + CO2 + Indoleglycerol phosphate  (cytosol)
   Genes: trpC
   Note: PROTEIN_ASSOCIATION: TrpC
PROTEIN_CLASS: 4.1.1.48
SOURCE: iMO1056|Opt208964
DGR: -14.46
DGR_ERROR: 1.83
KEGG: R03508
METACYC: IGPSYN-RXN.c
BIGG: null
IMO1056: IGPS
KEGG_PATHWAY: Phenylalanine, tyrosine and tryptophan biosynthesis
METACYC_PATHWAY: ALL-CHORISMATE-PWY|Amino-Acid-Biosynthesis|Biosynthesis|COMPLETE-ARO-PWY|IND-AMINO-ACID-SYN|PWY-6629|TRPSYN-PWY|TRYPTOPHAN-BIOSYNTHESIS
MODELSEED_PATHWAY: Scenario:Tryptophan synthesis/Chorismate to Tryptophan
REFERENCES: null

8. N-(5-Phospho-beta-D-ribosyl)anthranilate ketol-isomerase, EC 5.3.1.24
   1-(2-carboxyphenylamino)-1-deoxyribulose 5-phosphate <=> N-5-phosphoribosyl-anthranilate  (cytosol)
   Genes: trpF
   Note: PROTEIN_ASSOCIATION: TrpF
PROTEIN_CLASS: 5.3.1.24
SOURCE: iMO1056|Opt208964
DGR: 0.62
DGR_ERROR: 1.3
KEGG: R03509
METACYC: PRAISOM-RXN.c
BIGG: PRAI|PRAIi|TRP1
IMO1056: PRAI
KEGG_PATHWAY: Phenylalanine, tyrosine and tryptophan biosynthesis
METACYC_PATHWAY: ALL-CHORISMATE-PWY|Amino-Acid-Biosynthesis|Biosynthesis|COMPLETE-ARO-PWY|IND-AMINO-ACID-SYN|PWY-6629|TRPSYN-PWY|TRYPTOPHAN-BIOSYNTHESIS
MODELSEED_PATHWAY: Scenario:Tryptophan synthesis/Chorismate to Tryptophan
REFERENCES: null

Genes: trpA, trpB, trpE, trpG, phnA, phnB, trpD, trpC, trpF

Subsystem: Tryptophan biosynthesis